Naphthalene degradation in Companilactobacillus farciminis KCTC 3681 = DSM 20184
Subsystem of Lactobacillus farciminis KCTC 3681 = DSM 20184 (Tjmoutinho/Lactobacillus), a genome-scale metabolic model of Companilactobacillus farciminis KCTC 3681 = DSM 20184. It holds 7 reactions and 4 genes.
The model file names no subsystems; reactions are grouped by the subsystem or pathway that their identifiers have in BiGG, VMH, KEGG or MetaCyc, so a group may be only a fragment of its pathway.

1. rxn04723, EC 1.2.1.-
   H2O + NAD + 3-Methylsalicylaldehyde <-> NADH + 2 H+ + 3-Methylsalicylate  (cytosol)
   Genes: 936140_._5_._peg_._2019

2. (2-naphthyl)methanol:NAD+ oxidoreductase, EC 1.1.1.1
   NAD + (2-Naphthyl)methanol <-> NADH + H+ + 2-Naphthaldehyde  (cytosol)
   Genes: 936140_._5_._peg_._1262 or 936140_._5_._peg_._149 or 936140_._5_._peg_._881

3. rxn04737, EC 1.2.1.-
   H2O + NAD + 2-Naphthaldehyde <-> NADH + 2 H+ + 2-Naphthoic acid  (cytosol)
   Genes: 936140_._5_._peg_._2019

4. salicylaldehyde:NAD+ oxidoreductase, EC 1.2.1.-, 1.2.1.65
   H2O + NAD + Salicylaldehyde <-> NADH + 2 H+ + SALC  (cytosol)
   Genes: 936140_._5_._peg_._2019

5. 1-hydroxymethylnaphthalene:NAD+ oxidoreductase, EC 1.1.1.1
   NAD + 1-Naphthalenemethanol <-> NADH + H+ + 1-Naphthaldehyde  (cytosol)
   Genes: 936140_._5_._peg_._1262 or 936140_._5_._peg_._149 or 936140_._5_._peg_._881

6. rxn04727, EC 1.2.1.-
   H2O + NAD + 1-Naphthaldehyde <-> NADH + 2 H+ + 1-Naphthoic acid  (cytosol)
   Genes: 936140_._5_._peg_._2019

7. rxn04744, EC 1.2.1.-
   H2O + NAD + 4-Hydroxymethylsalicylaldehyde <-> NADH + 2 H+ + 4-Hydroxymethylsalicylate  (cytosol)
   Genes: 936140_._5_._peg_._2019